Common Pathway For Synthesis of Aromatic Compounds (DAHP synthase to chorismate) in Shewanella pealeana ATCC 700345
Subsystem of Shewanella_pealeana_ATCC_700345_SEED_model (yw595/SEED), a genome-scale metabolic model of Shewanella pealeana ATCC 700345. It holds 7 reactions and 11 genes.

1. Phosphoenolpyruvate:D-erythrose-4-phosphate, EC 4.1.2.15
   H2O + Phosphoenolpyruvate + D-Erythrose4-phosphate → Phosphate + H+ + DAHP  (cytosol)
   Genes: (peg.1095 and peg.1096) or (peg.1101) or (peg.2664) or (peg.868)

2. 2-Dehydro-3-deoxy-D-arabino-heptonate 7-phosphate phosphate-lyase, EC 4.2.3.4
   DAHP → Phosphate + H+ + 5-Dehydroquinate  (cytosol)
   Genes: peg.245

3. 3-Dehydroquinate hydro-lyase, EC 4.2.1.10
   5-Dehydroquinate → H2O + 3-Dehydroshikimate  (cytosol)
   Genes: peg.555

4. Shikimate:NADP+ 5-oxidoreductase, EC 1.1.1.282
   NADP + Shikimate ⇌ NADPH + H+ + 3-Dehydroshikimate  (cytosol)
   Genes: peg.39

5. ATP:shikimate 3-phosphotransferase, EC 2.7.1.71
   ATP + Shikimate ⇌ ADP + 3-phosphoshikimate  (cytosol)
   Genes: peg.244

6. Phosphoenolpyruvate:3-phosphoshikimate, EC 2.5.1.19
   Phosphoenolpyruvate + 3-phosphoshikimate ⇌ Phosphate + H+ + 5-O--1-Carboxyvinyl-3-phosphoshikimate  (cytosol)
   Genes: peg.2156

7. 5-O-(1-Carboxyvinyl)-3-phosphoshikimate phosphate-lyase, EC 4.2.3.5
   5-O--1-Carboxyvinyl-3-phosphoshikimate → Phosphate + H+ + Chorismate  (cytosol)
   Genes: peg.2703